SRR9220028.asm1 (Gibbons-Lab/2021_microbiome_course_data): Pyruvate metabolism
Organism: an organism or community that the file does not name
19 reactions and 27 genes.
The model file names no subsystems; reactions are grouped by the subsystem or pathway that their identifiers have in BiGG, VMH, KEGG or MetaCyc, so a group may be only a fragment of its pathway.

- Acetate + ATP <-> Acetyl-adenylate + Diphosphate in the cytosol. AADb, encoded by k141_8_115.
- Acetyl-adenylate + CoA <-> Acetyl-CoA + AMP in the cytosol. AADa, encoded by k141_8_115.
- Acetaldehyde + CoA + NAD+ <-> Acetyl-CoA + H+ + NADH in the cytosol. Acetaldehyde dehydrogenase (acetylating) (EC 1.2.1.10), encoded by k141_43_55.
- Acetyl-CoA + Phosphate <-> Acetyl phosphate + CoA in the cytosol. Phosphotransacetylase (EC 2.3.1.8), encoded by k141_11_312.
- Acetate + ATP <-> Acetyl phosphate + ADP in the cytosol. Acetate kinase (EC 2.7.2.1, 2.7.2.15), encoded by k141_42_3.
- Hydroxy ethyl Thiamin diphosphate + Lipoamide <-> S-Acetyldihydrolipoamide + Thiamine diphosphate in the cytosol. 2-alpha-Hydroxyethylthiamine diphosphate lipoamide, encoded by k141_36_48 or (k141_36_47 and k141_36_48).
- Acetate + ATP + CoA -> Acetyl-CoA + AMP + Diphosphate in the cytosol. Acetyl-CoA synthetase (EC 6.2.1.1), encoded by k141_26_10 or k141_8_115.
- Acetol cytosol + H+ + NADPH -> (S)-Propane-1,2-diol + NADP+ in the cytosol. Aldose reductase (acetol), encoded by k141_24_53 or k141_43_55 or k141_44_122.
- 2 Ferricytochrome c C42H52FeN8O6S2 + L-Lactate -> 2 Ferrocytochrome c C42H53FeN8O6S2 + Pyruvate in the cytosol. L LACD, encoded by k141_3_88.
- D-Lactate + NAD+ <-> H+ + NADH + Pyruvate in the cytosol. D-lactate dehydrogenase (EC 1.1.1.28), encoded by k141_24_13.
- CoA + Pyruvate -> Acetyl-CoA + Formate in the cytosol. Pyruvate formate lyase (EC 2.3.1.54), encoded by k141_24_131 or k141_24_132 or (k141_24_131 and k141_24_132).
- CoA + Flavodoxin (oxidized) - obsolete + H+ + Pyruvate -> Acetyl-CoA + CO2 + Flavodoxin (reduced) - obsolete in the cytosol. Pyruvate flavodoxin oxidoreductase (EC 1.2.7.-, 1.2.7.1), encoded by k141_11_3.
- H+ + O2 + Phosphate + Pyruvate -> Acetyl phosphate + CO2 + Hydrogen peroxide in the cytosol. Pyruvate oxidase, encoded by k141_39_160.
- L-Lactate <-> D-Lactate in the cytosol. Lactate racemase (EC 5.1.2.1), encoded by k141_21_123.
- ATP [cytosol] + H2O [cytosol] + Sodium [cytosol] -> ADP [cytosol] + H+ [cytosol] + Sodium [extracellular space] + Phosphate [cytosol]. Sodium transport out via ABC system (EC 3.6.3.15, 3.6.3.7), encoded by k141_3_101 or (k141_3_106 and k141_3_109 and k141_3_110 and k141_3_111 and k141_3_112).
- Acetaldehyde + H+ + NADH <-> Ethanol + NAD+ in the cytosol. Alcohol dehydrogenase  reverse rxn  acetaldehyde   ethanol (EC 1.1.1.1, 1.1.1.71), encoded by k141_11_330 or k141_43_21.
- Ethanol + NAD+ <-> Acetaldehyde + H+ + NADH in the cytosol. Alcohol dehydrogenase (ethanol) (EC 1.1.1.1, 1.1.1.71), encoded by k141_20_45 or k141_43_55.
- Reduced glutathione + H+ + Methylglyoxal -> S-lactoyl-glutathione in the cytosol. MLG, encoded by k141_3_114.
- H2O + S-lactoyl-glutathione -> Reduced glutathione + 2 H+ + D-Lactate in the cytosol. SLGH, encoded by k141_32_32.